Biosynthesis of nucleotide sugars - Candidatus Njordibacter sp. Uisw_002
KEGG pathway njo01250
Organism: Candidatus Njordibacter sp. Uisw_002 (Prokaryotes > Bacteria > other Gammaproteobacteria > Njordibacter)
Genes are placed on KEGG's reference pathway by orthology. The organism may not use every step.
Only part of this genome's gene assignments is listed here.
Class: Pathway map

UDP-MurNAc biosynthesis, Fru-6P => UDP-MurNAc (module M00995, complete in this genome)
1) D-Fructose 6-phosphate => D-Glucosamine 6-phosphate. L-Glutamine + D-Fructose 6-phosphate <=> L-Glutamate + D-Glucosamine 6-phosphate (R00768, EC 2.6.1.16). Catalysed by glutamine---fructose-6-phosphate transaminase (isomerizing): glmS (ABXT42_11620).
2) D-Glucosamine 6-phosphate => alpha-D-Glucosamine 1-phosphate. alpha-D-Glucosamine 1-phosphate <=> D-Glucosamine 6-phosphate (R02060, EC 5.4.2.10). Catalysed by phosphoglucosamine mutase: glmM (ABXT42_10670).
3) alpha-D-Glucosamine 1-phosphate => N-Acetyl-alpha-D-glucosamine 1-phosphate. Acetyl-CoA + alpha-D-Glucosamine 1-phosphate <=> CoA + N-Acetyl-alpha-D-glucosamine 1-phosphate (R05332, EC 2.3.1.157). Catalysed by bifunctional UDP-N-acetylglucosamine pyrophosphorylase / glucosamine-1-phosphate N-acetyltransferase: glmU (ABXT42_11625).
4) N-Acetyl-alpha-D-glucosamine 1-phosphate => UDP-N-acetyl-alpha-D-glucosamine. UTP + N-Acetyl-alpha-D-glucosamine 1-phosphate <=> Diphosphate + UDP-N-acetyl-alpha-D-glucosamine (R00416, EC 2.7.7.23). Catalysed by bifunctional UDP-N-acetylglucosamine pyrophosphorylase / glucosamine-1-phosphate N-acetyltransferase: glmU.
5) UDP-N-acetyl-alpha-D-glucosamine => UDP-N-acetyl-3-(1-carboxyvinyl)-D-glucosamine. Phosphoenolpyruvate + UDP-N-acetyl-alpha-D-glucosamine <=> UDP-N-acetyl-3-(1-carboxyvinyl)-D-glucosamine + Orthophosphate (R00660, EC 2.5.1.7). Catalysed by UDP-N-acetylglucosamine 1-carboxyvinyltransferase: murA (ABXT42_03245).
6) UDP-N-acetyl-3-(1-carboxyvinyl)-D-glucosamine => UDP-N-acetylmuramate. UDP-N-acetylmuramate + NAD+ <=> UDP-N-acetyl-3-(1-carboxyvinyl)-D-glucosamine + NADH + H+ (R03191, EC 1.3.1.98). Catalysed by UDP-N-acetylmuramate dehydrogenase: murB (ABXT42_05295). Alternatively: UDP-N-acetylmuramate + NADP+ <=> UDP-N-acetyl-3-(1-carboxyvinyl)-D-glucosamine + NADPH + H+ (R03192, EC 1.3.1.98). Catalysed by UDP-N-acetylmuramate dehydrogenase: murB.

CMP-KDO biosynthesis, ribulose-5P => CMP-KDO (module M00063, complete in this genome)
1) D-Ribulose 5-phosphate => D-Arabinose 5-phosphate. D-Arabinose 5-phosphate <=> D-Ribulose 5-phosphate (R01530, EC 5.3.1.13). Catalysed by arabinose-5-phosphate isomerase: ABXT42_03210.
2) D-Arabinose 5-phosphate => 3-Deoxy-D-manno-octulosonate 8-phosphate. 3-Deoxy-D-manno-octulosonate 8-phosphate + Orthophosphate <=> Phosphoenolpyruvate + D-Arabinose 5-phosphate + H2O (R03254, EC 2.5.1.55). Catalysed by 2-dehydro-3-deoxyphosphooctonate aldolase (KDO 8-P synthase): kdsA (ABXT42_03510).
3) 3-Deoxy-D-manno-octulosonate 8-phosphate => 3-Deoxy-D-manno-octulosonate. 3-Deoxy-D-manno-octulosonate 8-phosphate + H2O <=> 3-Deoxy-D-manno-octulosonate + Orthophosphate (R03350, EC 3.1.3.45). Catalysed by 3-deoxy-D-manno-octulosonate 8-phosphate phosphatase (KDO 8-P phosphatase): kdsC (ABXT42_03205).
4) 3-Deoxy-D-manno-octulosonate => CMP-3-deoxy-D-manno-octulosonate. CTP + 3-Deoxy-D-manno-octulosonate <=> Diphosphate + CMP-3-deoxy-D-manno-octulosonate (R03351, EC 2.7.7.38). Catalysed by 3-deoxy-manno-octulosonate cytidylyltransferase (CMP-KDO synthetase): kdsB (ABXT42_05290).

dTDP-L-Rha biosynthesis, Glc-1P => dTDP-L-Rha (module M00793, complete in this genome)
1) D-Glucose 1-phosphate => dTDP-glucose. dTTP + D-Glucose 1-phosphate <=> Diphosphate + dTDP-glucose (R02328, EC 2.7.7.24). Catalysed by glucose-1-phosphate thymidylyltransferase: rfbA (ABXT42_08460).
2) dTDP-glucose => dTDP-4-oxo-6-deoxy-D-glucose. dTDP-glucose <=> dTDP-4-oxo-6-deoxy-D-glucose + H2O (R06513, EC 4.2.1.46). Catalysed by dTDP-glucose 4,6-dehydratase: rfbB (ABXT42_08465).
3) dTDP-4-oxo-6-deoxy-D-glucose <=> dTDP-4-dehydro-beta-L-rhamnose (R06514, EC 5.1.3.13). Catalysed by dTDP-4-dehydrorhamnose 3,5-epimerase: rfbC (ABXT42_08455).
4) dTDP-4-dehydro-beta-L-rhamnose => dTDP-L-rhamnose. dTDP-L-rhamnose + NADP+ <=> dTDP-4-dehydro-beta-L-rhamnose + NADPH + H+ (R02777, EC 1.1.1.133). Catalysed by dTDP-4-dehydrorhamnose reductase: rfbD (ABXT42_01935), rfbD (ABXT42_08450).

UDP-L-FucNAc biosynthesis, UDP-GlcNAc => UDP-L-FucNAc (module M00923, complete in this genome)
1) UDP-N-acetyl-alpha-D-glucosamine => UDP-2-acetamido-2,6-dideoxy-beta-L-arabino-hexos-4-ulose. UDP-N-acetyl-alpha-D-glucosamine <=> UDP-2-acetamido-2,6-dideoxy-beta-L-arabino-hexos-4-ulose + H2O (R09697, EC 4.2.1.115). Catalysed by UDP-N-acetylglucosamine 4,6-dehydratase: ABXT42_08485.
2) UDP-2-acetamido-2,6-dideoxy-beta-L-arabino-hexos-4-ulose <=> UDP-2-acetamido-2,6-dideoxy-beta-L-lyxo-4-hexulose (R12553, EC 1.1.1.367). Catalysed by UDP-2-acetamido-2,6-beta-L-arabino-hexul-4-ose reductase: ABXT42_08480.
3) UDP-2-acetamido-2,6-dideoxy-beta-L-lyxo-4-hexulose => UDP-2-acetamido-2,6-dideoxy-beta-L-talose. UDP-2-acetamido-2,6-dideoxy-beta-L-lyxo-4-hexulose + NADPH + H+ <=> UDP-2-acetamido-2,6-dideoxy-beta-L-talose + NADP+ (R12552, EC 1.1.1.367). Catalysed by UDP-2-acetamido-2,6-beta-L-arabino-hexul-4-ose reductase: ABXT42_08480.
4) UDP-2-acetamido-2,6-dideoxy-beta-L-talose <=> UDP-N-acetyl-beta-L-fucosamine (R10676, EC 5.1.3.28). Catalysed by UDP-N-acetyl-L-fucosamine synthase: wecB (ABXT42_08440).

UDP-Glc biosynthesis, Glc => UDP-Glc (module M00549, complete in this genome)
1) alpha-D-Glucose => alpha-D-Glucose 6-phosphate. ATP + alpha-D-Glucose <=> ADP + alpha-D-Glucose 6-phosphate (R01786, EC 2.7.1.2). Catalysed by glucokinase: glk (ABXT42_09660).
2) alpha-D-Glucose 6-phosphate => D-Glucose 1-phosphate. D-Glucose 1-phosphate <=> alpha-D-Glucose 6-phosphate (R00959, EC 5.4.2.2). Catalysed by phosphomannomutase / phosphoglucomutase: ABXT42_00345.
3) D-Glucose 1-phosphate => UDP-glucose. UTP + D-Glucose 1-phosphate <=> Diphosphate + UDP-glucose (R00289, EC 2.7.7.9). Catalysed by UTP--glucose-1-phosphate uridylyltransferase: ABXT42_08565.

GDP-L-Fuc biosynthesis, GDP-Man => GDP-L-Fuc (module M01016, complete in this genome)
1) GDP-mannose => GDP-4-dehydro-6-deoxy-D-mannose. GDP-mannose <=> GDP-4-dehydro-6-deoxy-D-mannose + H2O (R00888, EC 4.2.1.47). Catalysed by GDPmannose 4,6-dehydratase: gmd (ABXT42_08380).
2) GDP-4-dehydro-6-deoxy-D-mannose => GDP-L-fucose. GDP-L-fucose + NADP+ <=> GDP-4-dehydro-6-deoxy-D-mannose + NADPH + H+ (R05692, EC 1.1.1.271). Catalysed by GDP-L-fucose synthase: ABXT42_08375.

UDP-GlcA/GalA biosynthesis, UDP-Glc => UDP-GlcA => UDP-GalA (module M00999, complete in this genome)
1) UDP-glucose => UDP-glucuronate. UDP-glucose + H2O + 2 NAD+ <=> UDP-glucuronate + 2 NADH + 2 H+ (R00286, EC 1.1.1.22). Catalysed by UDPglucose 6-dehydrogenase: ABXT42_08555.
2) UDP-glucuronate <=> UDP-D-galacturonate (R01385, EC 5.1.3.6). Catalysed by UDP-glucuronate 4-epimerase: ABXT42_08550.

GDP-D-Rha4N biosynthesis, Fru-6P => GDP-D-Rha4N (module M01006, partly present)
1) D-Fructose 6-phosphate <=> D-Mannose 6-phosphate. Reaction R00772.
2) D-Mannose 6-phosphate <=> D-Mannose 1-phosphate (R01818, EC 5.4.2.8). Catalysed by phosphomannomutase / phosphoglucomutase: ABXT42_00345.
3) D-Mannose 1-phosphate => GDP-mannose. GTP + D-Mannose 1-phosphate <=> Diphosphate + GDP-mannose (R00885, EC 2.7.7.13). Catalysed by mannose-1-phosphate guanylyltransferase: ABXT42_08370.
4) GDP-mannose => GDP-4-dehydro-6-deoxy-D-mannose. Reaction R00888 (gmd), as in step 1 of module M01016.
5) GDP-4-dehydro-6-deoxy-D-mannose => GDP-4-amino-4,6-dideoxy-alpha-D-mannose. Reaction R10460.

Further reactions
UDP-N-acetyl-alpha-D-glucosamine => UDP-2-acetamido-4-dehydro-2,6-dideoxyglucose. UDP-N-acetyl-alpha-D-glucosamine <=> UDP-2-acetamido-4-dehydro-2,6-dideoxyglucose + H2O (R10266, EC 4.2.1.135). Catalysed by UDP-N-acetylglucosamine 4,6-dehydratase: ABXT42_08410.
Sedoheptulose 7-phosphate <=> D-glycero-beta-D-manno-Heptose 7-phosphate (R05645, EC 5.3.1.28). Catalysed by D-sedoheptulose 7-phosphate isomerase: ABXT42_03330.
Sedoheptulose 7-phosphate <=> D-glycero-alpha-D-manno-Heptose 7-phosphate (R09769, EC 5.3.1.28). Catalysed by D-sedoheptulose 7-phosphate isomerase: ABXT42_03330.
UDP-glucose <=> UDP-alpha-D-galactose (R00291, EC 5.1.3.2). Catalysed by UDP-glucose 4-epimerase: galE (ABXT42_08365), galE (ABXT42_08545).
alpha-D-Glucose 6-phosphate <=> D-Fructose 6-phosphate (R13199, EC 5.3.1.9). Catalysed by glucose-6-phosphate isomerase: pgi (ABXT42_08570), pgi (ABXT42_09655).
D-Fructose => D-Fructose 6-phosphate. ATP + D-Fructose <=> ADP + D-Fructose 6-phosphate (R00760, EC 2.7.1.4). Catalysed by fructokinase: ABXT42_07500.

Modules complete in this genome
CMP-KDO biosynthesis, ribulose-5P => CMP-KDO (M00063)
UDP-Glc biosynthesis, Glc => UDP-Glc (M00549)
dTDP-L-Rha biosynthesis, Glc-1P => dTDP-L-Rha (M00793)
UDP-L-FucNAc biosynthesis, UDP-GlcNAc => UDP-L-FucNAc (M00923)
UDP-GlcNAc biosynthesis, prokaryotes, Fru-6P => UDP-GlcNAc (M00909)
UDP-MurNAc biosynthesis, Fru-6P => UDP-MurNAc (M00995)
GDP-L-Fuc biosynthesis, GDP-Man => GDP-L-Fuc (M01016)
UDP-GlcA/GalA biosynthesis, UDP-Glc => UDP-GlcA => UDP-GalA (M00999)
